One subsystem of GCA_025147325.1 (dienerlab/2026_strain_course), a genome-scale metabolic model of an organism or community that the file does not name: 3 reactions and 1 gene.

1. 2-iminopropanoate deaminase, EC 3.5.99.10
   H2O + 2-iminiopropanoate => Pyruvate + NH3  (cytosol)

2. 5,10-Methylenetetrahydrofolate:glycine hydroxymethyltransferase, EC 2.1.2.1
   H2O + Glycine + 5-10-Methylenetetrahydrofolate <=> L-Serine + Tetrahydrofolate  (cytosol)
   Genes: CP102262_1_2431

3. 5,10-methylenetetrahydromethanopterin:glycine hydroxymethyltransferase, EC 2.1.2.1
   L-Serine + H4MPT => H2O + Glycine + 5,10-Methylenetetrahydromethanopterin  (cytosol)
   Genes: CP102262_1_2431 Closed in the default model.

Subsystem: glycine betaine degradation III